Stanieria-Cyanosphaera (paromita98/RECONSTRUCTION-OF-GENOME-SCALE-METABOLIC-MODEL): 3,6-anhydro-alpha-L-galactopyranose degradation
Organism: Stanieria cyanosphaera
5 reactions.

1. ATP:2-dehydro-3-deoxy-D-gluconate 6-phosphotransferase (rxn01123_c0), EC 2.7.1.178, 2.7.1.45
   ATP + 2-keto-3-deoxygluconate → H+ + ADP + 2-Keto-3-deoxy-6-phosphogluconate  (cytosol)

2. 2-dehydro-3-deoxy-D-gluconate-6-phosphate D-glyceraldehyde-3-phosphate-lyase (rxn03884_c0), EC 4.1.2.55, 4.1.2.14
   2-Keto-3-deoxy-6-phosphogluconate ⇌ Pyruvate + Glyceraldehyde3-phosphate  (cytosol)

3. 2-dehydro-3-deoxy-D-galactonate-6-phosphate D-glyceraldehyde-3-phosphate-lyase (pyruvate-forming) (rxn00783_c0), EC 4.1.2.55, 4.1.2.14
   2-Dehydro-3-deoxy-D-galactonate 6-phosphate ⇌ Pyruvate + Glyceraldehyde3-phosphate  (cytosol)

4. D-4-Hydroxy-2-oxoglutarate glyoxylate-lyase (rxn15044_c0), EC 4.1.2.55, 4.1.2.14
   (2R)-2-hydroxy-4-oxopentanedioate ⇌ Pyruvate + Glyoxalate  (cytosol)

5. ATP:2-dehydro-3-deoxy-D-gluconate 6-phosphotransferase (rxn15220_c0), EC 2.7.1.178, 2.7.1.45
   ATP + 2-keto-3-deoxygluconate → H+ + ADP + 2-Dehydro-3-deoxy-D-galactonate 6-phosphate  (cytosol)